2015_04_27_model (marichards/methanococcus): One carbon pool by folate
Organism: an organism or community that the file does not name
3 reactions and 1 gene.
The model file names no subsystems; reactions are grouped by the subsystem or pathway that their identifiers have in BiGG, VMH, KEGG or MetaCyc, so a group may be only a fragment of its pathway.

reaction | equation | compartment | EC | gene rule | PMID
5,6,7,8-Tetrahydrofolate:NADP+ oxidoreductase | H + NADPH + Dihydrofolate -> NADP + Tetrahydrofolate | cytosol | 1.5.1.3 | - | -
5-methyltetrahydrofolate:NAD+ oxidoreductase | H + NADH + 5-10-Methylenetetrahydrofolate -> NAD + 5-Methyltetrahydrofolate | cytosol | 1.5.1.20 | mmp0981 | -
dihydrofolate reductase | 2 H + 2 NADPH + Folate -> 2 NADP + Tetrahydrofolate | cytosol | 1.5.1.3 | - | -